# 2-Oxocarboxylic acid metabolism - Mycobacteroides chelonae
KEGG pathway mche01210
Organism: Mycobacteroides chelonae (Prokaryotes > Bacteria > Actinomycetota > Mycobacteroides)
Projected from a reference pathway through KEGG orthologs, so not all of it need apply to this organism.
Only part of this genome's gene assignments is listed here.
Class: Pathway map

2-Oxocarboxylic acids, also called 2-oxo acids and alpha-keto acids, are the most elementary set of metabolites that includes pyruvate (2-oxopropanoate), 2-oxobutanoate, oxaloacetate (2-oxosuccinate) and 2-oxoglutarate. This diagram illustrates the architecture of chain extension and modification reaction modules for 2-oxocarboxylic acids. The chain extension module RM001 is a tricarboxylic pathway where acetyl-CoA derived carbon is used to extend the chain length by one. The chain modification modules RM002 (including RM032) and RM033, together with a reductive amination step (RC00006 or RC00036), generate basic and branched-chain amino acids, respectively. The modification module RM030 is used in the biosynthesis of glucosinolates, a class of plant secondary metabolites, for conversion to oxime followed by addition of thio-glucose moiety. Furthermore, the chain extension from 2-oxoadipate to 2-oxosuberate is followed by coenzyme B biosynthesis in methonogenic archaea.

[Valine/isoleucine biosynthesis, pyruvate => valine / 2-oxobutanoate => isoleucine (module M00019, complete in this genome)]
1. Pyruvate => (S)-2-Acetolactate. (S)-2-Acetolactate + CO2 <=> 2 Pyruvate (R00226, EC 2.2.1.6). Catalysed by acetolactate synthase I/II/III large subunit: BB28_16755; acetolactate synthase I/III small subunit: BB28_16750.
2. (S)-2-Acetolactate <=> 3-Hydroxy-3-methyl-2-oxobutanoic acid (R05071, EC 1.1.1.86). Catalysed by ketol-acid reductoisomerase: BB28_16745.
3. 3-Hydroxy-3-methyl-2-oxobutanoic acid => (R)-2,3-Dihydroxy-3-methylbutanoate. (R)-2,3-Dihydroxy-3-methylbutanoate + NADP+ <=> 3-Hydroxy-3-methyl-2-oxobutanoic acid + NADPH + H+ (R04440, EC 1.1.1.86). Catalysed by ketol-acid reductoisomerase: BB28_16745.
* Alternative to steps 2-3: (S)-2-Acetolactate => (R)-2,3-Dihydroxy-3-methylbutanoate. (R)-2,3-Dihydroxy-3-methylbutanoate + NADP+ <=> (S)-2-Acetolactate + NADPH + H+ (R04439, EC 1.1.1.86). Catalysed by ketol-acid reductoisomerase: BB28_16745.
4. (R)-2,3-Dihydroxy-3-methylbutanoate => 3-Methyl-2-oxobutanoic acid. (R)-2,3-Dihydroxy-3-methylbutanoate <=> 3-Methyl-2-oxobutanoic acid + H2O (R04441, EC 4.2.1.9). Catalysed by dihydroxy-acid dehydratase: BB28_23190.
5. 3-Methyl-2-oxobutanoic acid <=> L-Valine. L-Valine + 2-Oxoglutarate <=> 3-Methyl-2-oxobutanoic acid + L-Glutamate (R01214, EC 2.6.1.42). Catalysed by branched-chain amino acid aminotransferase: BB28_10140.
6. New starting compound: 2-Oxobutanoate => (S)-2-Aceto-2-hydroxybutanoate. Pyruvate + 2-Oxobutanoate <=> (S)-2-Aceto-2-hydroxybutanoate + CO2 (R08648, EC 2.2.1.6). Catalysed by acetolactate synthase I/II/III large subunit: BB28_16755; acetolactate synthase I/III small subunit: BB28_16750.
7. (S)-2-Aceto-2-hydroxybutanoate <=> (R)-3-Hydroxy-3-methyl-2-oxopentanoate (R05069, EC 1.1.1.86). Catalysed by ketol-acid reductoisomerase: BB28_16745.
8. (R)-3-Hydroxy-3-methyl-2-oxopentanoate => (R)-2,3-Dihydroxy-3-methylpentanoate. (R)-2,3-Dihydroxy-3-methylpentanoate + NADP+ <=> (R)-3-Hydroxy-3-methyl-2-oxopentanoate + NADPH + H+ (R05068, EC 1.1.1.86). Catalysed by ketol-acid reductoisomerase: BB28_16745.
9. (R)-2,3-Dihydroxy-3-methylpentanoate => (S)-3-Methyl-2-oxopentanoic acid. (R)-2,3-Dihydroxy-3-methylpentanoate <=> (S)-3-Methyl-2-oxopentanoic acid + H2O (R05070, EC 4.2.1.9). Catalysed by dihydroxy-acid dehydratase: BB28_23190.
10. (S)-3-Methyl-2-oxopentanoic acid <=> L-Isoleucine. L-Isoleucine + 2-Oxoglutarate <=> (S)-3-Methyl-2-oxopentanoic acid + L-Glutamate (R02199, EC 2.6.1.42). Catalysed by branched-chain amino acid aminotransferase: BB28_10140.

[Citrate cycle, first carbon oxidation, oxaloacetate => 2-oxoglutarate (module M00010, complete in this genome)]
1. Oxaloacetate + Acetyl-CoA => Citrate. Citrate + CoA <=> Acetyl-CoA + H2O + Oxaloacetate (R00351, EC 2.3.3.1, 2.3.3.5). Catalysed by citrate synthase: BB28_04215, BB28_04280, BB28_23565.
2. Citrate => Isocitrate. Citrate <=> cis-Aconitate + H2O (R01325, EC 4.2.1.3). Catalysed by aconitate hydratase: acnA (BB28_13630). Then: Isocitrate <=> cis-Aconitate + H2O (R01900, EC 4.2.1.3). Catalysed by aconitate hydratase: acnA. Alternatively: Citrate <=> Isocitrate (R01324, EC 4.2.1.3). Catalysed by aconitate hydratase: acnA.
3. Isocitrate => 2-Oxoglutarate. Isocitrate + NADP+ <=> Oxalosuccinate + NADPH + H+ (R01899, EC 1.1.1.42). Catalysed by isocitrate dehydrogenase: BB28_18845. Then: Oxalosuccinate <=> 2-Oxoglutarate + CO2 (R00268, EC 1.1.1.42). Catalysed by isocitrate dehydrogenase: BB28_18845. Alternatively: Isocitrate + NADP+ <=> 2-Oxoglutarate + CO2 + NADPH + H+ (R00267, EC 1.1.1.42). Catalysed by isocitrate dehydrogenase: BB28_18845.

[Ornithine biosynthesis, glutamate => ornithine (module M00028, complete in this genome)]
1. L-Glutamate => N-Acetyl-L-glutamate. Acetyl-CoA + L-Glutamate <=> CoA + N-Acetyl-L-glutamate (R00259, EC 2.3.1.1). Catalysed by amino-acid N-acetyltransferase: BB28_15555; glutamate N-acetyltransferase / amino-acid N-acetyltransferase: BB28_11720; N-acetylglutamate synthase: BB28_21560.
2. N-Acetyl-L-glutamate => N-Acetyl-L-glutamate 5-phosphate. ATP + N-Acetyl-L-glutamate <=> ADP + N-Acetyl-L-glutamate 5-phosphate (R02649, EC 2.7.2.8). Catalysed by acetylglutamate kinase: BB28_11725.
3. N-Acetyl-L-glutamate 5-phosphate => N-Acetyl-L-glutamate 5-semialdehyde. N-Acetyl-L-glutamate 5-semialdehyde + Orthophosphate + NADP+ <=> N-Acetyl-L-glutamate 5-phosphate + NADPH + H+ (R03443, EC 1.2.1.38). Catalysed by N-acetyl-gamma-glutamyl-phosphate reductase: BB28_11715.
4. N-Acetyl-L-glutamate 5-semialdehyde => N-Acetylornithine. N-Acetylornithine + 2-Oxoglutarate <=> N-Acetyl-L-glutamate 5-semialdehyde + L-Glutamate (R02283, EC 2.6.1.11). Catalysed by acetylornithine/N-succinyldiaminopimelate aminotransferase: BB28_11730.
5. N-Acetylornithine => L-Ornithine. N-Acetylornithine + L-Glutamate <=> L-Ornithine + N-Acetyl-L-glutamate (R02282, EC 2.3.1.35). Catalysed by glutamate N-acetyltransferase / amino-acid N-acetyltransferase: BB28_11720.

[Leucine biosynthesis, 2-oxoisovalerate => 2-oxoisocaproate (module M00432, complete in this genome)]
1. 3-Methyl-2-oxobutanoic acid + Acetyl-CoA => alpha-Isopropylmalate. alpha-Isopropylmalate + CoA <=> Acetyl-CoA + 3-Methyl-2-oxobutanoic acid + H2O (R01213, EC 2.3.3.13). Catalysed by 2-isopropylmalate synthase: BB28_01640.
2. alpha-Isopropylmalate => (2R,3S)-3-Isopropylmalate. alpha-Isopropylmalate <=> 2-Isopropylmaleate + H2O (R03968, EC 4.2.1.33). Catalysed by 3-isopropylmalate/(R)-2-methylmalate dehydratase large subunit: BB28_16620; 3-isopropylmalate/(R)-2-methylmalate dehydratase small subunit: BB28_16615. Then: (2R,3S)-3-Isopropylmalate <=> 2-Isopropylmaleate + H2O (R04001, EC 4.2.1.33). Catalysed by 3-isopropylmalate/(R)-2-methylmalate dehydratase large subunit: BB28_16620; 3-isopropylmalate/(R)-2-methylmalate dehydratase small subunit: BB28_16615.
3. (2R,3S)-3-Isopropylmalate => 4-Methyl-2-oxopentanoate. (2R,3S)-3-Isopropylmalate + NAD+ <=> (2S)-2-Isopropyl-3-oxosuccinate + NADH + H+ (R04426, EC 1.1.1.85). Catalysed by 3-isopropylmalate dehydrogenase: BB28_16675. Then: 4-Methyl-2-oxopentanoate + CO2 <=> (2S)-2-Isopropyl-3-oxosuccinate (R01652). Non-enzymatic.

[Isoleucine biosynthesis, pyruvate => 2-oxobutanoate (module M00535, partly present)]
1. Pyruvate => (R)-2-Methylmalate. Reaction R07399.
2. (R)-2-Methylmalate => 2-Methylmaleate. (R)-2-Methylmalate <=> 2-Methylmaleate + H2O (R03896, EC 4.2.1.35). Catalysed by 3-isopropylmalate/(R)-2-methylmalate dehydratase large subunit: BB28_16620; 3-isopropylmalate/(R)-2-methylmalate dehydratase small subunit: BB28_16615.
3. 2-Methylmaleate => D-erythro-3-Methylmalate. 2-Methylmaleate + H2O <=> D-erythro-3-Methylmalate (R03898, EC 4.2.1.35). Catalysed by 3-isopropylmalate/(R)-2-methylmalate dehydratase large subunit: BB28_16620; 3-isopropylmalate/(R)-2-methylmalate dehydratase small subunit: BB28_16615.
4. D-erythro-3-Methylmalate => 2-Oxobutanoate. 2-Oxobutanoate + CO2 + NADH + H+ <=> D-erythro-3-Methylmalate + NAD+ (R00994, EC 1.1.1.85). Catalysed by 3-isopropylmalate dehydrogenase: BB28_16675.

[Further reactions]
* L-Aspartate => 4-Phospho-L-aspartate. ATP + L-Aspartate <=> ADP + 4-Phospho-L-aspartate (R00480, EC 2.7.2.4). Catalysed by aspartate kinase: BB28_01670.
* 4-Phospho-L-aspartate => L-Aspartate 4-semialdehyde. L-Aspartate 4-semialdehyde + Orthophosphate + NADP+ <=> 4-Phospho-L-aspartate + NADPH + H+ (R02291, EC 1.2.1.11). Catalysed by aspartate-semialdehyde dehydrogenase: BB28_01675.
* 2-Oxoglutarate <=> L-Glutamate. L-Alanine + 2-Oxoglutarate <=> Pyruvate + L-Glutamate (R00258, EC 2.6.1.2). Catalysed by alanine-synthesizing transaminase: BB28_22160.
* 2-Oxoglutarate => Succinyl-CoA. 2 Reduced ferredoxin + Succinyl-CoA + CO2 + 2 H+ <=> 2 Oxidized ferredoxin + 2-Oxoglutarate + CoA (R01197, EC 1.2.7.11, 1.2.7.3). Catalysed by 2-oxoglutarate/2-oxoacid ferredoxin oxidoreductase subunit alpha: BB28_08690; 2-oxoglutarate/2-oxoacid ferredoxin oxidoreductase subunit beta: BB28_08695.
* 2-Oxoglutarate => Succinyl-CoA. 2-Oxoglutarate + CoA + NAD+ <=> Succinyl-CoA + CO2 + NADH + H+ (R08549, EC 1.2.1.105). Catalysed by dihydrolipoyl dehydrogenase: BB28_21270; multifunctional 2-oxoglutarate metabolism enzyme: kgd (BB28_06860).
* 2-Oxoadipate => Glutaryl-CoA. 2-Oxoadipate + CoA + NAD+ <=> Glutaryl-CoA + CO2 + NADH + H+ (R01933, EC 1.2.1.-). Catalysed by dihydrolipoyl dehydrogenase: BB28_21270.
* Pyruvate => Acetyl-CoA. Pyruvate + CoA + NAD+ <=> Acetyl-CoA + CO2 + NADH + H+ (R00209, EC 1.2.1.104). Catalysed by pyruvate dehydrogenase E1 component: BB28_09705; dihydrolipoyl dehydrogenase: BB28_21270; pyruvate dehydrogenase E2 component (dihydrolipoyllysine-residue acetyltransferase): BB28_10115.
* Pyruvate => Acetyl-CoA. 2 Reduced ferredoxin + Acetyl-CoA + CO2 + 2 H+ <=> 2 Oxidized ferredoxin + Pyruvate + CoA (R01196, EC 1.2.7.11). Catalysed by 2-oxoglutarate/2-oxoacid ferredoxin oxidoreductase subunit alpha: BB28_08690; 2-oxoglutarate/2-oxoacid ferredoxin oxidoreductase subunit beta: BB28_08695.
* 3-Methyl-2-oxobutanoic acid => 2-Methylpropanoyl-CoA. 3-Methyl-2-oxobutanoic acid + CoA + NAD+ <=> 2-Methylpropanoyl-CoA + CO2 + NADH + H+ (R01210, EC 1.2.1.25). Catalysed by 2-oxoisovalerate dehydrogenase E1 component subunit alpha: BB28_24655; 2-oxoisovalerate dehydrogenase E1 component subunit beta: BB28_24650; dihydrolipoyl dehydrogenase: BB28_21270; 2-oxoisovalerate dehydrogenase E2 component (dihydrolipoyl transacylase): BB28_24645.
* 2-Oxobutanoate <=> (S)-2-Aminobutanoate. (S)-2-Aminobutanoate + 2-Oxoglutarate <=> 2-Oxobutanoate + L-Glutamate (R10991, EC 2.6.1.42). Catalysed by branched-chain amino acid aminotransferase: BB28_10140.
* (S)-3-Methyl-2-oxopentanoic acid => (S)-2-Methylbutanoyl-CoA. (S)-3-Methyl-2-oxopentanoic acid + CoA + NAD+ <=> (S)-2-Methylbutanoyl-CoA + CO2 + NADH + H+ (R03171, EC 1.2.1.25). Catalysed by 2-oxoisovalerate dehydrogenase E1 component subunit alpha: BB28_24655; 2-oxoisovalerate dehydrogenase E1 component subunit beta: BB28_24650; dihydrolipoyl dehydrogenase: BB28_21270; 2-oxoisovalerate dehydrogenase E2 component (dihydrolipoyl transacylase): BB28_24645.
* alpha-Isopropylmalate => (2R,3S)-3-Isopropylmalate. (2R,3S)-3-Isopropylmalate <=> alpha-Isopropylmalate (R10170, EC 4.2.1.33). Catalysed by 3-isopropylmalate/(R)-2-methylmalate dehydratase large subunit: BB28_16620; 3-isopropylmalate/(R)-2-methylmalate dehydratase small subunit: BB28_16615.
* (2R,3S)-3-Isopropylmalate => 4-Methyl-2-oxopentanoate. (2R,3S)-3-Isopropylmalate + NAD+ <=> 4-Methyl-2-oxopentanoate + CO2 + NADH + H+ (R10052, EC 1.1.1.85). Catalysed by 3-isopropylmalate dehydrogenase: BB28_16675.
* 4-Methyl-2-oxopentanoate <=> L-Leucine. L-Leucine + 2-Oxoglutarate <=> 4-Methyl-2-oxopentanoate + L-Glutamate (R01090, EC 2.6.1.42). Catalysed by branched-chain amino acid aminotransferase: BB28_10140.
* 4-Methyl-2-oxopentanoate => 3-Methylbutanoyl-CoA. 4-Methyl-2-oxopentanoate + CoA + NAD+ <=> 3-Methylbutanoyl-CoA + CO2 + NADH + H+ (R01651, EC 1.2.1.25). Catalysed by 2-oxoisovalerate dehydrogenase E1 component subunit alpha: BB28_24655; 2-oxoisovalerate dehydrogenase E1 component subunit beta: BB28_24650; dihydrolipoyl dehydrogenase: BB28_21270; 2-oxoisovalerate dehydrogenase E2 component (dihydrolipoyl transacylase): BB28_24645.
* 2-(2'-Methylthio)ethylmalic acid <=> 3-(2'-Methylthio)ethylmalic acid (R08620, EC 4.2.1.170). Catalysed by 3-isopropylmalate/(R)-2-methylmalate dehydratase large subunit: BB28_16620.
* Links 2-Oxo-5-methylthiopentanoic acid and Homomethionine. 2-Oxo-5-methylthiopentanoic acid + L-Amino acid <=> Homomethionine + 2-Oxo acid (R08622, EC 2.6.1.-). Catalysed by branched-chain amino acid aminotransferase: BB28_10140.
* 2-(3'-Methylthio)propylmalic acid <=> 3-(3'-Methylthio)propylmalic acid (R08624, EC 4.2.1.170). Catalysed by 3-isopropylmalate/(R)-2-methylmalate dehydratase large subunit: BB28_16620.
* Links 2-Oxo-6-methylthiohexanoic acid and Dihomomethionine. 2-Oxo-6-methylthiohexanoic acid + L-Amino acid <=> Dihomomethionine + 2-Oxo acid (R08626, EC 2.6.1.-). Catalysed by branched-chain amino acid aminotransferase: BB28_10140.
* 2-(4'-Methylthio)butylmalic acid <=> 3-(4'-Methylthio)butylmalic acid (R08628, EC 4.2.1.170). Catalysed by 3-isopropylmalate/(R)-2-methylmalate dehydratase large subunit: BB28_16620.
* 2-(5'-Methylthio)pentylmalic acid <=> 3-(5'-Methylthio)pentylmalic acid (R08634, EC 4.2.1.170). Catalysed by 3-isopropylmalate/(R)-2-methylmalate dehydratase large subunit: BB28_16620.
* 2-(6'-Methylthio)hexylmalic acid <=> 3-(6'-Methylthio)hexylmalic acid (R08641, EC 4.2.1.170). Catalysed by 3-isopropylmalate/(R)-2-methylmalate dehydratase large subunit: BB28_16620.
* 2-(7'-Methylthio)heptylmalic acid <=> 3-(7'-Methylthio)heptylmalic acid (R08645, EC 4.2.1.170). Catalysed by 3-isopropylmalate/(R)-2-methylmalate dehydratase large subunit: BB28_16620.

[Modules complete in this genome]
* Valine/isoleucine biosynthesis, pyruvate => valine / 2-oxobutanoate => isoleucine (M00019)
* Ornithine biosynthesis, glutamate => ornithine (M00028)
* Ectoine biosynthesis, aspartate => ectoine (M00033)
* Citrate cycle, first carbon oxidation, oxaloacetate => 2-oxoglutarate (M00010)
* Citrate cycle, second carbon oxidation, 2-oxoglutarate => oxaloacetate (M00011)
* Leucine biosynthesis, 2-oxoisovalerate => 2-oxoisocaproate (M00432)
* Pyruvate oxidation, pyruvate => acetyl-CoA (M00307)

[Related pathways]
* Citrate cycle (TCA cycle); Arginine biosynthesis; Alanine, aspartate and glutamate metabolism; Glycine, serine and threonine metabolism; Cysteine and methionine metabolism; Valine, leucine and isoleucine biosynthesis; Lysine biosynthesis; Lysine degradation; Pyruvate metabolism; Propanoate metabolism; Methane metabolism
